Other glycan degradation - Klebsiella sp. LTGPAF-6F
KEGG pathway kll00511
Organism: Klebsiella sp. LTGPAF-6F (Prokaryotes > Bacteria > Enterobacteria > Klebsiella)
The steps and any description are KEGG's general ones. This genome's genes are matched to them by orthology.
Class: Metabolism > Glycan biosynthesis and metabolism

## Genes
  lacZ (BJF97_15605): beta-D-galactosidase [K01190; EC 3.2.1.23]
  lacZ (BJF97_31405): beta-D-galactosidase [K01190; EC 3.2.1.23]
  BJF97_25430: beta-galactosidase subunit alpha [K12111; EC 3.2.1.23]
  BJF97_25435: beta-galactosidase subunit beta [K12112]
  BJF97_15255: N(4)-(beta-N-acetylglucosaminyl)-L-asparaginase [K01444; EC 3.5.1.26]
